FNED7-bin-5_model_KBase_model (celawson87/reverseEcology): Ubiquinone and other terpenoid-quinone biosynthesis
Organism: an organism or community that the file does not name
6 reactions and 8 genes.
The model file names no subsystems; reactions are grouped by the subsystem or pathway that their identifiers have in BiGG, VMH, KEGG or MetaCyc, so a group may be only a fragment of its pathway.

- 2-Oxoglutarate + L-Tyrosine ⇌ L-Glutamate + p-hydroxyphenylpyruvate in the cytosol_0. L-Tyrosine:2-oxoglutarate aminotransferase (EC 2.6.1.1, 2.6.1.5, 2.6.1.57), encoded by FNED7-bin-5.genome.CDS.2172 or FNED7-bin-5.genome.CDS.2199.
- Chorismate ⇌ Isochorismate in the cytosol_0. Chorismate hydroxymutase (EC 5.4.4.2, 5.4.99.6), encoded by ((FNED7-bin-5.genome.CDS.1727 or FNED7-bin-5.genome.CDS.2158)) or ((FNED7-bin-5.genome.CDS.2158 or FNED7-bin-5.genome.CDS.1727)) or ((FNED7-bin-5.genome.CDS.2158 or FNED7-bin-5.genome.CDS.1727)).
- 2-Oxoglutarate + H+ + Isochorismate → CO2 + 2-Succinyl-5-enolpyruvyl-6-hydroxy-3-cyclohexene-1-carboxylate in the cytosol_0. 2 succinyl 5 enolpyruvyl 6 hydroxy 3 cyclohexene 1 carboxylate synthase (EC 2.2.1.9), encoded by FNED7-bin-5.genome.CDS.1728.
- SHCHC → H2O + Succinylbenzoate in the cytosol_0. 1R 6R 6 hydroxy 2 succinylcyclohexa 2 4 diene 1 carboxylate hydrolyase 2 succinylbenzoate forming (EC 4.2.1.113), encoded by FNED7-bin-5.genome.CDS.1729.
- ATP + CoA + Succinylbenzoate → PPi + AMP + H+ + Succinylbenzoyl-CoA in the cytosol_0. O-Succinylbenzoate:CoA ligase (AMP-forming) (EC 6.2.1.26), encoded by FNED7-bin-5.genome.CDS.1731.
- H+ + Succinylbenzoyl-CoA → H2O + 1,4-Dihydroxy-2-naphthoyl-CoA in the cytosol_0. 4 2 carboxyphenyl 4 oxobutanoyl CoA dehydratase cyclizing (EC 4.1.3.36), encoded by FNED7-bin-5.genome.CDS.1730.